One subsystem of AGORA2 Shigella flexneri K 304, a genome-scale metabolic model of Shigella flexneri K 304, version 2.01: 16 reactions and 17 genes.

- D-Fructose 1-phosphate <=> Dihydroxyacetone phosphate + D-Glyceraldehyde in the cytosol. D-Fructose 1-Phosphate D-Glyceraldehyde-3-Phosphate-Lyase (EC 4.1.2.13), encoded by SFK304_RS17920. Rhea 30854; KEGG R02568; MetaNetX MNXR99460.
- L-Fuculose 1-phosphate <=> Dihydroxyacetone phosphate + (S)-lactaldehyde in the cytosol. L-fuculose 1-phosphate aldolase (EC 4.1.2.17), encoded by SFK304_RS17370. MetaNetX MNXR82812.
- L-fucose <=> L-fuculose in the cytosol. L-fucose isomerase (EC 5.3.1.25), encoded by SFK304_RS17385 or SFK304_RS17380. MetaNetX MNXR2192.
- ATP + L-fuculose => ADP + L-Fuculose 1-phosphate + H+ in the cytosol. L-fuculokinase (EC 2.7.1.51), encoded by SFK304_RS17390. MetaNetX MNXR2193.
- ATP + D-Fructose => ADP + D-Fructose 6-phosphate + H+ in the cytosol. Hexokinase (D-Fructose:ATP) (EC 2.7.1.1, 2.7.1.4), no gene assigned. KEGG R00867; MetaNetX MNXR100614.
- D-Mannitol 1-phosphate + NAD+ <=> D-Fructose 6-phosphate + H+ + NADH in the cytosol. mannitol-1-phosphate 5-dehydrogenase (EC 1.1.1.17), encoded by SFK304_RS23395. MetaNetX MNXR83262.
- D-Mannose 6-phosphate <=> D-Fructose 6-phosphate in the cytosol. Mannose-6-Phosphate Isomerase (EC 5.3.1.8), encoded by SFK304_RS13255 or SFK304_RS10920. KEGG R01819; MetaNetX MNXR101382.
- NAD+ + D-Sorbitol 6-phosphate <=> D-Fructose 6-phosphate + H+ + NADH in the cytosol. sorbitol-6-phosphate dehydrogenase (EC 1.1.1.140), encoded by SFK304_RS16830 or SFK304_RS20830. MetaNetX MNXR84172.
- GDP + H+ + D-Mannose 1-phosphate => GDP-alpha-D-mannose(2-) + phosphate in the cytosol. Mannose-1-Phosphate Guanylyltransferase (GDP) (EC 2.7.7.22), encoded by SFK304_RS13255. Rhea 12908; KEGG R00883; MetaNetX MNXR101376.
- GDP-alpha-D-mannose(2-) => GDP-4-dehydro-6-deoxy-alpha-D-mannose(2-) + H2O in the cytosol. GDP-D-Mannose Dehydratase (EC 4.2.1.47), encoded by SFK304_RS13275. Rhea 23823; KEGG R00888; MetaNetX MNXR100377.
- GDP-4-dehydro-6-deoxy-alpha-D-mannose(2-) + H+ + NADPH => GDP-L-fucose(2-) + NADP+ in the cytosol. GDP-L-Fucose Synthase (EC 1.1.1.271), encoded by SFK304_RS13270. Rhea 18888; KEGG R05692; MetaNetX MNXR100108.
- H2O + mannotriose (beta-1,4) <=> D-Galactose + Melibiose in the cytosol. Alpha-galactosidase (EC 3.2.1.22), encoded by SFK304_RS20760. MetaNetX MNXR79744.
- D-Mannose 1-phosphate <=> D-Mannose 6-phosphate in the cytosol. Phosphomannomutase (EC 5.4.2.8), encoded by SFK304_RS13250. Rhea 11143; KEGG R01818; MetaNetX MNXR101729.
- L-Rhamnose <=> L-Rhamnulose in the cytosol. L-rhamnose isomerase (EC 5.3.1.14), encoded by SFK304_RS21430. MetaNetX MNXR4630.
- ATP + L-Rhamnulose => ADP + H+ + L-Rhamnulose 1-phosphate in the cytosol. rhamnulokinase (EC 2.7.1.5), encoded by SFK304_RS21425. MetaNetX MNXR4631.
- NADPH + L-Sorbose 1-phosphate <=> NADP+ + D-Sorbitol 6-phosphate in the cytosol. L-sorbose 1-phosphate reductase (EC 1.1.1.-), encoded by SFK304_RS20855. MetaNetX MNXR59462.

Genes: SFK304_RS17920, SFK304_RS17385, SFK304_RS17380, SFK304_RS17390, SFK304_RS17370, SFK304_RS13270, SFK304_RS13275, SFK304_RS23395, SFK304_RS13255, SFK304_RS10920, SFK304_RS20760, SFK304_RS13250, SFK304_RS21430, SFK304_RS21425, SFK304_RS16830, SFK304_RS20830, SFK304_RS20855

Subsystem: Fructose and mannose metabolism